new_model_v2 (LewisLabUCSD/celegans_reconciliation): tryptophan metabolism
Organism: an organism or community that the file does not name
10 reactions and 11 genes.

- 2 H+ + O2 + L-Tryptophan → L-Formylkynurenine in the cytosol. Tryptophan 2,3-dioxygenase (EC 1.13.11.11), encoded by C28H8.11. proteins: MONOMER909-2920
- H2O + L-Formylkynurenine → 3 H+ + Formate + L-Kynurenine in the cytosol. Arylformamidase (EC 3.5.1.9), encoded by D2024.2. proteins: D2024.2
- H+ + NADPH + O2 + L-Kynurenine → H2O + NADP+ + 3-Hydroxy-L-kynurenine in the cytosol. Kynurenine 3-monooxygenase (EC 1.14.13.9), encoded by R07B7.5. proteins: R07B7.5
- H2O + 3-Hydroxy-L-kynurenine ⇌ H+ + L-Alanine + 3-Hydroxyanthranilate in the cytosol. 3 Hydroxy L kynurenine hydrolase (EC 3.7.1.3), encoded by C15H9.7. proteins: C15H9.7
- O2 + 3-Hydroxyanthranilate → H+ + 2-Amino-3-carboxymuconate semialdehyde in the cytosol. 3-hydroxyanthranilate 3,4-dioxygenase (EC 1.13.11.6), encoded by K06A4.5. proteins: K06A4.5
- H+ + 2-Amino-3-carboxymuconate semialdehyde → CO2 + 2-Aminomuconate 6-semialdehyde in the cytosol. Aminocarboxymuconate-semialdehyde decarboxylase (EC 4.1.1.45), encoded by Y71D11A.3. proteins: MONOMER909-3157
- H2O + NAD+ + 2-Aminomuconate 6-semialdehyde → 2 H+ + NADH + 2-Aminomuconate in the cytosol. Aminomuconate-semialdehyde dehydrogenase (EC 1.2.1.32), encoded by (F54D8.30) or TBD. proteins: C54D1.4
- H+ + H2O + NADH + 2-Aminomuconate → NAD+ + 2-Oxoadipate + ammonia in the cytosol. 2-aminomuconate reductase (EC 1.5.1.-), no gene assigned.
- O2 + Tetrahydrobiopterin + L-Tryptophan → Tetrahydrobiopterin-4a-carbinolamine + 5-Hydroxy-L-tryptophan in the cytosol. Tryptophan 5-monooxygenase (EC 1.14.16.4), encoded by ZK1290.2. proteins: ZK1290.2
- H+ + 5-Hydroxy-L-tryptophan → CO2 + Serotonin in the cytosol. Aromatic-L-amino-acid decarboxylase (EC 4.1.1.28), encoded by (C05D2.4) or (C05D2.3). PMID 14551910, 11099034. proteins: C05D2.4, C05D2.3

Genes: D2024.2, R07B7.5, Y71D11A.3, C28H8.11, F54D8.30, TBD, C05D2.4, C05D2.3, ZK1290.2, C15H9.7, K06A4.5